# Bacterial secretion system - Rhodococcus opacus B4
KEGG pathway rop03070
Organism: Rhodococcus opacus B4 (Prokaryotes > Bacteria > Actinomycetota > Rhodococcus)
The steps and any description are KEGG's general ones. This genome's genes are matched to them by orthology.
Class: Environmental Information Processing > Membrane transport

Genes
* secD (ROP_68750): protein-export membrane protein SecD [K03072]
* secF (ROP_68760): protein-export membrane protein SecF [K03074]
* secE (ROP_16590): preprotein translocase SecE subunit [K03073]
* secG (ROP_69610): protein-export membrane protein SecG [K03075]
* secY (ROP_62060): preprotein translocase SecY subunit [K03076]
* yajC (ROP_68740): putative protein-export membrane protein YajC [K03210]
* ROP_34790: putative OxaA family protein [K03217]
* secA (ROP_63900): preprotein translocase SecA subunit [K03070; EC 7.4.2.8]
* ftsY (ROP_65810): signal recognition particle receptor [K03110]
* ffh (ROP_65850): signal recognition particle protein [K03106; EC 3.6.5.4]
* tatA (ROP_05750): Sec-independent protein translocase protein TatA [K03116]
* ROP_16890: twin-arginine translocation protein TatA/E family protein [K03116]
* tatB (ROP_60400): Sec-independent protein translocase protein TatB [K03117]
* tatC (ROP_05740): Sec-independent protein translocase protein TatC [K03118]
